Pyruvate metabolism in Haemophilus sputorum CCUG 13788
Subsystem of EMBL GEMs Haemophilus sputorum CCUG 13788, a genome-scale metabolic model of Haemophilus sputorum CCUG 13788. It holds 8 reactions and 12 genes.
The model file names no subsystems; reactions are grouped by the subsystem or pathway that their identifiers have in BiGG, VMH, KEGG or MetaCyc, so a group may be only a fragment of its pathway.

reaction | equation | compartment | EC | gene rule | PMID
ACKr: Acetate kinase | Acetate + ATP <=> Acetyl phosphate + ADP | cytosol | 2.7.2.15 | WP_007524380.1 or WP_007524774.1 | -
PTAr: Phosphotransacetylase | Acetyl-CoA + Phosphate <=> Acetyl phosphate + CoA | cytosol | 2.3.1.8 | WP_007523996.1 | -
ALCD2x: Alcohol dehydrogenase (ethanol) | Ethanol + NAD+ <=> Acetaldehyde + H+ + NADH | cytosol | 1.1.1.71 | WP_007526736.1 | -
ACALD: Acetaldehyde dehydrogenase (acetylating) | Acetaldehyde + CoA + NAD+ <=> Acetyl-CoA + H+ + NADH | cytosol | 1.2.1.10 | WP_007525232.1 | -
LALDO: D-Lactaldehyde NAD+ oxidoreductase (glutathione-formylating) | Reduced glutathione + D-Lactaldehyde + NAD+ <=> H+ + (R)-S-Lactoylglutathione + NADH | cytosol | - | WP_007526736.1 | -
LDH_D: D-lactate dehydrogenase | D-Lactate + NAD+ <=> H+ + NADH + Pyruvate | cytosol | 1.1.1.28 | WP_007524733.1 | -
PFL: Pyruvate formate lyase | CoA + Pyruvate => Acetyl-CoA + Formate | cytosol | 2.3.1.54 | WP_007524928.1 or WP_007526284.1 or (WP_007524928.1 and WP_010129957.1) or (WP_007526284.1 and WP_010129957.1) or (WP_007524928.1 and WP_007526284.1 and WP_010129957.1) | -
OAADC: Oxaloacetate decarboxylase | H+ + Oxaloacetate => CO2 + Pyruvate | cytosol | 4.1.1.3 | WP_007524830.1 and WP_007525225.1 and WP_007525445.1 | -

Genes: WP_007525232.1, WP_007524380.1, WP_007524774.1, WP_007526736.1, WP_007524733.1, WP_007524830.1, WP_007525225.1, WP_007525445.1, WP_007524928.1, WP_007526284.1, WP_010129957.1, WP_007523996.1